Phosphatidylcholine Biosynthesis PC(18:1(9Z)/18:1(11Z)) (SMP0130985, PW132653)

Organism: Mus musculus
Category: Metabolite Pathway / Metabolic
Propagated by homology from PW015296

Description:
Phosphatidylcholines (PC) are a class of phospholipids that incorporate a phosphocholine headgroup into a diacylglycerol backbone. They are the most abundant phospholipid in eukaryotic cell membranes and has both structural and signalling roles. In eukaryotes, there exist two phosphatidylcholine biosynthesis pathways: the Kennedy pathway and the methylation pathway. The Kennedy pathway begins with the direct phosphorylation of free choline into phosphocholine followed by conversion into CDP-choline and subsequently phosphatidylcholine. It is the major synthesis route in animals. The methylation pathway involves the 3 successive methylations of phosphatidylethanolamine to form phosphatidylcholine. The first reaction of the Kennedy pathway involves the cytosol-localized enzyme choline/ethanolamine kinase catalyzing the conversion of choline into phosphocholine. Second, choline-phosphate cytidylyltransferase, localized to the endoplasmic reticulum membrane, catalyzes the conversion of phosphocholine to CDP-choline. Last, choline/ethanolaminephosphotransferase catalyzes phosphatidylcholine biosynthesis from CDP-choline. It requires either magnesium or manganese ions as cofactors. A parallel Kennedy pathway forms phosphatidylethanolamine from ethanolamine - the only difference being a different enzyme, ethanolamine-phosphate cytidylyltransferase, catalyzing the second step. Phosphatidylethanolamine is also synthesized from phosphatidylserine in the mitochondrial membrane by phosphatidylserine decarboxylase. Phosphatidylethanolamine funnels into the methylation pathway in which phosphatidylethanolamine N-methyltransferase (PEMT) then catalyzes three sequential N-methylation steps to convert phosphatidylethanolamine to phosphatidylcholine. PEMT uses S-adenosyl-L-methionine as a methyl donor.

Reactions among these elements:
1. Ethanolamine + Adenosine triphosphate => O-Phosphoethanolamine + Adenosine diphosphate + Hydrogen Ion; catalyst: Choline/ethanolamine kinase (Chka)
2. Cytidine triphosphate + O-Phosphoethanolamine => Pyrophosphate + CDP-ethanolamine; catalyst: Ethanolamine-phosphate cytidylyltransferase (Pcyt2)
3. CDP-ethanolamine + DG(18:1(9Z)/18:1(11Z)/0:0) => Cytidine monophosphate + PE(18:1(9Z)/18:1(11Z)); catalyst: Choline/ethanolaminephosphotransferase
4. PE(18:1(9Z)/18:1(11Z)) + S-Adenosylmethionine => PE-NMe(18:1(9Z)/18:1(11Z)) + Hydrogen Ion + S-Adenosylhomocysteine; catalyst: Phosphatidylethanolamine N-methyltransferase
5. PE-NMe(18:1(9Z)/18:1(11Z)) + S-Adenosylmethionine => PE-NMe2(18:1(9Z)/18:1(11Z)) + S-Adenosylhomocysteine; catalyst: Phosphatidylethanolamine N-methyltransferase
6. S-Adenosylmethionine + PE-NMe2(18:1(9Z)/18:1(11Z)) => S-Adenosylhomocysteine + PC(18:1(9Z)/18:1(11Z)); catalyst: Phosphatidylethanolamine N-methyltransferase
7. Choline + Adenosine triphosphate => Phosphorylcholine + Adenosine diphosphate; catalyst: Choline/ethanolamine kinase (Chka)
8. Phosphorylcholine + Cytidine triphosphate + Hydrogen Ion => CDP-Choline + Pyrophosphate; catalyst: Choline-phosphate cytidylyltransferase (Pcyt1a)
9. CDP-Choline + DG(18:1(9Z)/18:1(11Z)/0:0) => Cytidine monophosphate + Hydrogen Ion + PC(18:1(9Z)/18:1(11Z)); catalyst: Choline/ethanolaminephosphotransferase
10. PS(18:1(9Z)/18:1(11Z)) => PE(18:1(9Z)/18:1(11Z)) + Carbon dioxide; catalyst: Phosphatidylserine decarboxylase

Proteins:
Ethanolamine-phosphate cytidylyltransferase (Pcyt2, Q922E4); Phosphatidylethanolamine N-methyltransferase (Pemt, Q61907); Phosphatidylethanolamine N-methyltransferase (Pemt, Q8R0I1); Choline-phosphate cytidylyltransferase; Choline/ethanolamine kinase; Choline/EthanolaminePhosphoTransferase

Genes in the diagram:
Chka, Cept1

Metabolites:
Adenosine diphosphate; Adenosine triphosphate; Carbon dioxide; CDP-Choline; CDP-ethanolamine; Choline; Cytidine monophosphate; Cytidine triphosphate; DG(18:1(9Z)/18:1(11Z)/0:0); Ethanolamine; Hydrogen Ion; O-Phosphoethanolamine; PC(18:1(9Z)/18:1(11Z)); PE(18:1(9Z)/18:1(11Z)); PE-NMe(18:1(9Z)/18:1(11Z)); PE-NMe2(18:1(9Z)/18:1(11Z)); Phosphorylcholine; PS(18:1(9Z)/18:1(11Z)); Pyrophosphate; S-Adenosylhomocysteine; S-Adenosylmethionine

References:
PMID 8307580, PMID 7918629, PMID 9148929, PMID 15489334, PMID 21183079, PMID 9714798, PMID 10706593, PMID 19468303